AGORA2 Enterococcus faecium E0269: Starch and sucrose metabolism
Organism: Enterococcus faecium E0269
10 reactions and 12 genes.

1. 1,4-beta-D-Glucan glucohydrolase (BGLA), EC 3.2.1.21
   cellobiose + Water -> 2 D-glucose  (cytosol)
   Genes: OGE_RS08690 or OGE_RS13110 or OGE_RS09695 or OGE_RS17035 or OGE_RS14585

2. beta-glucosidase (methyl-alpha-D-glucoside) (MADGBG), EC 3.2.1.21
   Water + alpha-Methyl-D-glucoside <-> D-glucose + methanol  (cytosol)
   Genes: OGE_RS14585 or OGE_RS09695 or OGE_RS17035 or OGE_RS13110 or OGE_RS08690

3. beta-glucosidase (MBDGBG), EC 3.2.1.21
   Water + beta-Methylglucoside <-> D-glucose + methanol  (cytosol)
   Genes: OGE_RS14585 or OGE_RS09695 or OGE_RS17035 or OGE_RS08690 or OGE_RS13110

4. Maltose phosphorylase (MLTP4), EC 2.4.1.8
   Maltose + hydrogenphosphate <-> beta D-Glucose 1-phosphate + D-glucose  (cytosol)
   Genes: (OGE_RS17420 or OGE_RS13410) and (OGE_RS17420 or OGE_RS13410)

5. alpha,alpha-Trehalose:orthophosphate beta-D-glucosyltransferase (TREGLUDR2), EC 2.4.1.64
   hydrogenphosphate + Trehalose <-> beta D-Glucose 1-phosphate + D-glucose  (cytosol)
   Genes: (OGE_RS17420 or OGE_RS13410) and (OGE_RS13410 or OGE_RS17420)

6. beta-fructofuranosidase (FFSD), EC 3.2.1.26
   Water + Sucrose 6-phosphate -> D-Fructose + D-Glucose 6-phosphate  (cytosol)
   Genes: OGE_RS16255

7. Alpha-Glucosidase (MALT), EC 3.2.1.20
   Water + Maltose -> 2 D-glucose  (cytosol)
   Genes: OGE_RS11350

8. maltose-6-phosphate hydrolase (MALT6PH), EC 3.2.1.122
   Water + Maltose 6-phosphate -> D-Glucose 6-phosphate + D-glucose  (cytosol)
   Genes: OGE_RS09575

9. maltose O-acetyltransferase (MALTATr), EC 2.3.1.79
   Acetyl-CoA + Maltose <-> Acetyl-maltose + Coenzyme A  (cytosol)
   Genes: OGE_RS12560

10. trehalose-6-phosphate hydrolase (TRE6PH), EC 3.2.1.93
   Water + alpha,alpha-Trehalose 6-phosphate -> D-Glucose 6-phosphate + D-glucose  (cytosol)
   Genes: OGE_RS13600

Genes: OGE_RS08690, OGE_RS13110, OGE_RS09695, OGE_RS17035, OGE_RS14585, OGE_RS16255, OGE_RS11350, OGE_RS09575, OGE_RS12560, OGE_RS17420, OGE_RS13410, OGE_RS13600